One subsystem of filtered-Reactions.tbl (DriesClose/Validation-PaRMMoSaHN), a genome-scale metabolic model of an organism or community that the file does not name: 3 reactions and 1 gene.

- 2-Oxoglutarate + L-Leucine <-> L-Glutamate + 4MOP in the cytosol. L-Leucine:2-oxoglutarate aminotransferase (EC 2.6.1.42), encoded by OCPOBL_25670.
- 2-Oxoglutarate + L-Valine <-> L-Glutamate + 3-Methyl-2-oxobutanoate in the cytosol. L-Valine:2-oxoglutarate aminotransferase (EC 2.6.1.42), encoded by OCPOBL_25670.
- 2-Oxoglutarate + L-Isoleucine <-> L-Glutamate + 3MOP in the cytosol. L-Isoleucine:2-oxoglutarate aminotransferase (EC 2.6.1.42), encoded by OCPOBL_25670.

Subsystem: L-isoleucine biosynthesis V